One subsystem of AGORA2 Escherichia coli MP021566 1, a genome-scale metabolic model of Escherichia coli MP021566 1, version 2.01: 18 reactions and 27 genes.

- 5-hydroxy-L-tryptophan + H+ → CO2 + Serotonin in the cytosol. 5-Hydroxy-L-Tryptophan Decarboxy-Lyase (EC 4.1.1.28), encoded by WP_001005586.1 or ECMP0215661_RS00605.
- 5-hydroxykynurenine + H+ → 5-Hydroxykynurenamine + CO2 in the cytosol. 5-Hydroxykynurenamine Decarboxy-Lyase (EC 4.1.1.28), encoded by WP_001005586.1 or ECMP0215661_RS00605.
- 2 Acetyl-CoA ⇌ Acetoacetyl-CoA + CoA in the cytosol. Acetyl Coenzyme A C-Acetyltransferase (EC 2.3.1.9), encoded by (ECMP0215661_RS08700 or WP_000438725.1 or WP_000531952.1 or ECMP0215661_RS09280 or ECMP0215661_RS01175) or (WP_000656030.1 or WP_000786547.1 or ECMP0215661_RS08700 or ECMP0215661_RS01175 or ECMP0215661_RS09280 or ECMP0215661_RS06195).
- chorismate + L-glutamine → anthranilate + L-glutamate + H+ + Pyruvate in the cytosol. anthranilate synthase (EC 4.1.3.27), encoded by 1116138.3.1837_1.peg.
- anthranilate + 5-Phospho-alpha-D-ribose 1-diphosphate → Diphosphate + N-(5-Phospho-D-ribosyl)anthranilate in the cytosol. anthranilate phosphoribosyltransferase (EC 2.4.2.18), encoded by 1116138.3.1836_5.peg.
- N-(5-Phospho-D-ribosyl)anthranilate ⇌ 1-(2-Carboxyphenylamino)-1-deoxy-D-ribulose 5-phosphate in the cytosol. phosphoribosylanthranilate isomerase (EC 5.3.1.24), encoded by 1116138.3.1835_9_6.peg.
- 1-(2-Carboxyphenylamino)-1-deoxy-D-ribulose 5-phosphate + H+ → C-(3-Indolyl)-glycerol 3-phosphate + CO2 + H2O in the cytosol. indole-3-glycerol-phosphate synthase (EC 4.1.1.48), encoded by 1116138.3.1835_9_6.peg.
- C-(3-Indolyl)-glycerol 3-phosphate + L-serine → Glyceraldehyde 3-phosphate + H2O + L-tryptophan in the cytosol. tryptophan synthase (indoleglycerol phosphate) (EC 4.2.1.20), encoded by 1116138.3.1833_10.peg or 1116138.3.1834_11.peg.
- C-(3-Indolyl)-glycerol 3-phosphate ⇌ Glyceraldehyde 3-phosphate + Indole in the cytosol. (1S,2R)-1-C-(indol-3-yl)glycerol 3-phosphate (EC 4.2.1.20), encoded by (ECMP0215661_RS14425 and ECMP0215661_RS14430) or ECMP0215661_RS18925.
- Indole + L-serine → H2O + L-tryptophan in the cytosol. tryptophan synthase (indole) (EC 4.2.1.122, 4.2.1.20), encoded by (ECMP0215661_RS14425 and ECMP0215661_RS14430) or ECMP0215661_RS18925.
- H+ + L-tryptophan → CO2 + Tryptamine in the cytosol. L-Tryptophan Decarboxy-Lyase (EC 4.1.1.28), encoded by WP_001005586.1 or ECMP0215661_RS00605.
- O2 + L-tryptophan → CO2 + H2O + Indole-3-acetamide in the cytosol. Tryptophan 2-monooxygenase (EC 1.13.12.3), no gene assigned.
- H2O + L-tryptophan → Indole + Ammonium + Pyruvate in the cytosol. Tryptophanase (L-tryptophan) irreversible, no gene assigned.
- chorismate + Ammonium → anthranilate + H2O + H+ + Pyruvate in the cytosol. anthranilate synthase 2 (EC 4.1.3.27), encoded by (ECMP0215661_RS14415 and ECMP0215661_RS14410) or (ECMP0215661_RS19090 or WP_000052195.1).
- 5-(beta-Formylethyl)-4,6-dihydroxypicolinate + H2O + NADP+ ⇌ 5-(beta-Carboxyethyl)-4,6-dihydroxypicolinate + 2 H+ + NADPH in the cytosol. 5-(2-Formylethyl)-4,6-dihydroxypicolinate: NADP+ Oxidoreductase, encoded by ECMP0215661_RS03535 or WP_000799956.1.
- 5-(beta-Formylethyl)-4,6-dihydroxypicolinate + H2O + NAD+ ⇌ 5-(beta-Carboxyethyl)-4,6-dihydroxypicolinate + 2 H+ + NADH in the cytosol. 5-(2-Formylethyl)-4,6-dihydroxypicolinate: NAD+ Oxidoreductase, encoded by ECMP0215661_RS03535 or WP_000799956.1.
- 2 3-hydroxyanthranilate + 4 O2 → Cinnavalininate + 2 Hydrogen peroxide + 4 H+ + 2 superoxide in the cytosol. Catalase (EC 1.11.1.6), encoded by ECMP0215661_RS00675 or ECMP0215661_RS11860.
- cis,cis-2-amino-3-(3-oxoprop-1-enyl)but-2-enedioate + H+ → 2-aminomuconate 6-semialdehyde(1-) + CO2 in the cytosol. Picolinic Acid Decarboxylase (EC 4.1.1.45), encoded by WP_001265681.1.

Genes: WP_001005586.1, ECMP0215661_RS00605, ECMP0215661_RS08700, WP_000438725.1, WP_000531952.1, ECMP0215661_RS09280, ECMP0215661_RS01175, WP_000656030.1, WP_000786547.1, ECMP0215661_RS06195, 1116138.3.1836_5.peg, 1116138.3.1837_1.peg, ECMP0215661_RS14415, ECMP0215661_RS14410, ECMP0215661_RS19090, WP_000052195.1, ECMP0215661_RS03535, WP_000799956.1, ECMP0215661_RS00675, ECMP0215661_RS11860, 1116138.3.1835_9_6.peg, WP_001265681.1, 1116138.3.1833_10.peg, 1116138.3.1834_11.peg, ECMP0215661_RS14425, ECMP0215661_RS14430, ECMP0215661_RS18925

Subsystem: Tryptophan metabolism